Lactobacillus nasuensis JCM 17158 (Tjmoutinho/Lactobacillus): Glycerolipid metabolism
Organism: Lacticaseibacillus nasuensis JCM 17158
3 reactions and 9 genes.
The model file names no subsystems; reactions are grouped by the subsystem or pathway that their identifiers have in BiGG, VMH, KEGG or MetaCyc, so a group may be only a fragment of its pathway.

- NAD + Glycerol ⇌ NADH + H+ + Glycerone in the cytosol. glycerol:NAD+ 2-oxidoreductase (EC 1.1.1.6), encoded by (1291734_._3_._peg_._2144 or 1291734_._3_._peg_._67) or (1291734_._3_._peg_._2144 or 1291734_._3_._peg_._67).
- ATP + Glycerol ⇌ ADP + H+ + Glycerol-3-phosphate in the cytosol. ATP:glycerol 3-phosphotransferase (EC 2.7.1.30), encoded by 1291734_._3_._peg_._1672 or 1291734_._3_._peg_._789 or 1291734_._3_._peg_._790.
- NAD + Glycerol ⇌ NADH + H+ + D-Glyceraldehyde in the cytosol. Glycerol:NAD+ oxidoreductase (EC 1.1.1.-, 1.1.1.1, 1.1.1.21), encoded by 1291734_._3_._peg_._1246 or 1291734_._3_._peg_._1247 or 1291734_._3_._peg_._1280 or 1291734_._3_._peg_._1281.

Genes: 1291734_._3_._peg_._2144, 1291734_._3_._peg_._67, 1291734_._3_._peg_._1672, 1291734_._3_._peg_._789, 1291734_._3_._peg_._790, 1291734_._3_._peg_._1246, 1291734_._3_._peg_._1247, 1291734_._3_._peg_._1280, 1291734_._3_._peg_._1281